ModelinRefCondition_dgdg160_c (bgoli/cbmpy-dev): Tyrosine, Tryptophan, and Phenylalanine Metabolism
Organism: an organism or community that the file does not name
19 reactions.
The model file names no subsystems; reactions are grouped by the subsystem or pathway that their identifiers have in BiGG, VMH, KEGG or MetaCyc, so a group may be only a fragment of its pathway.

reaction | equation | compartment | EC | gene rule | PMID
tyrosine transaminase | 2-Oxoglutarate + L-Tyrosine <-> 3-(4-Hydroxyphenyl)pyruvate + L-Glutamate | cytosol | 2.6.1.1, 2.6.1.5, 2.6.1.57 | - | -
phenylalanine transaminase | 2-Oxoglutarate + L-Phenylalanine <-> L-Glutamate + Phenylpyruvate | cytosol | 2.6.1.1, 2.6.1.5, 2.6.1.57 | - | -
shikimate kinase | ATP + Shikimate -> ADP + H+ + Shikimate 5-phosphate | cytosol | 2.7.1.71 | - | -
chorismate synthase | 5-O-(1-Carboxyvinyl)-3-phosphoshikimate -> Phosphate + chorismate | cytosol | 4.2.3.5 | - | -
anthranilate synthase | L-Glutamine + chorismate -> H+ + L-Glutamate + Pyruvate + Anthranilate | cytosol | 4.1.3.27 | - | -
anthranilate phosphoribosyltransferase | 5-Phospho-alpha-D-ribose 1-diphosphate + Anthranilate -> Diphosphate + N-(5-Phospho-D-ribosyl)anthranilate | cytosol | 2.4.2.18 | - | -
phosphoribosylanthranilate isomerase (irreversible) | N-(5-Phospho-D-ribosyl)anthranilate -> 1-(2-Carboxyphenylamino)-1-deoxy-D-ribulose 5-phosphate | cytosol | 5.3.1.24 | - | -
indole-3-glycerol-phosphate synthase | H+ + 1-(2-Carboxyphenylamino)-1-deoxy-D-ribulose 5-phosphate -> CO2 + H2O + C'-(3-Indolyl)-glycerol 3-phosphate | cytosol | 4.1.1.48 | - | -
Tryptophan synthase (indoleglycerol phosphate) | C'-(3-Indolyl)-glycerol 3-phosphate -> Glyceraldehyde 3-phosphate + Indole | cytosol | 4.1.2.8, 4.2.1.20 | - | -
Tryptophan synthase (indole) | Indole + L-Serine <-> L-Tryptophan + H2O | cytosol | 4.2.1.122, 4.2.1.20 | - | -
tryptophan synthase (indoleglycerol phosphate) | L-Serine + C'-(3-Indolyl)-glycerol 3-phosphate -> H2O + Glyceraldehyde 3-phosphate + L-Tryptophan | cytosol | 4.2.1.20 | - | -
chorismate mutase | chorismate -> Prephenate | cytosol | 5.4.99.5 | - | -
prephenate dehydratase | H+ + Prephenate -> CO2 + H2O + Phenylpyruvate | cytosol | 4.2.1.51, 4.2.1.91 | - | -
prephenate dehydrogenase | NAD+ + Prephenate -> NADH + 3-(4-Hydroxyphenyl)pyruvate + CO2 | cytosol | 1.3.1.12 | - | -
amidase | H2O + Indole-3-acetamide -> Ammonium + Indole-3-acetate | cytosol | 3.5.1.4 | - | -
amidase | H2O + 2-Phenylacetamide -> Ammonium + Phenylacetic acid | cytosol | 3.5.1.11, 3.5.1.4 | - | -
3-deoxy-D-arabino-heptulosonate 7-phosphate synthetase | H2O + D-Erythrose 4-phosphate + Phosphoenolpyruvate -> Phosphate + 2-Dehydro-3-deoxy-D-arabino-heptonate 7-phosphate | cytosol | 2.5.1.54 | - | -
3-dehydroquinate synthase | 2-Dehydro-3-deoxy-D-arabino-heptonate 7-phosphate -> Phosphate + 3-Dehydroquinate | cytosol | 4.2.3.4 | - | -
3-dehydroquinate dehydratase, irreversible | 3-Dehydroquinate -> H2O + 3-Dehydroshikimate | cytosol | 4.2.1.10 | - | -